Inositol phosphate metabolism in Pseudomonas denitrificans ATCC 13867
Subsystem of Path2Models BMID000000142055, a genome-scale metabolic model of Pseudomonas denitrificans ATCC 13867. It holds 6 reactions and 5 genes.
The model assigns no subsystems; reactions are grouped by the KEGG pathway of their KEGG reaction, so a group may be only a fragment of its pathway. Arrows are two-way because the pipeline did not curate directions.

1. D-glyceraldehyde-3-phosphate aldose-ketose-isomerase (MNXR5115_i), EC 5.3.1.1
   glycerone phosphate <-> D-glyceraldehyde 3-phosphate  (intracellular)
   Genes: H681_21080

2. 1D-myo-Inositol 3-phosphate phosphohydrolase (MNXR3546_i), EC 3.1.3.25
   H2O + 1D-myo-inositol 3-phosphate(2-) <-> myo-inositol + phosphate  (intracellular)
   Genes: H681_18955

3. 1D-myo-Inositol 4-phosphate phosphohydrolase (MNXR3547_i), EC 3.1.3.25
   H2O + 1D-myo-inositol 4-phosphate(2-) <-> myo-inositol + phosphate  (intracellular)
   Genes: H681_18955

4. 1D-myo-Inositol 1-phosphate phosphohydrolase (MNXR3542_i), EC 3.1.3.25
   H2O + 1D-myo-inositol 1-phosphate(2-) <-> myo-inositol + phosphate  (intracellular)
   Genes: H681_18955

5. 3-Oxopropanoate:NAD+ oxidoreductase (decarboxylating, CoA-acetylating) (MNXR3607_i), EC 1.2.1.-, 1.2.1.18, 1.2.1.27
   CoA + 3-oxopropanoate + NAD(+) <-> NADH(2-) + CO(2) + acetyl-CoA(4-)  (intracellular)
   Genes: H681_00755 or H681_13435 or H681_17690

6. 3-Oxopropanoate:NADP+ oxidoreductase (decarboxylating, CoA-acetylating) (MNXR5704_i), EC 1.2.1.-, 1.2.1.18
   CO(2) + acetyl-CoA(4-) + NADPH <-> CoA + 3-oxopropanoate + NADP(+)  (intracellular)
   Genes: H681_00755 or H681_13435 or H681_17690

Genes: H681_21080, H681_00755, H681_13435, H681_17690, H681_18955